One subsystem of AGORA2 Cutibacterium acnes HL063PA2, a genome-scale metabolic model of Cutibacterium acnes HL063PA2, version 2.01: 4 reactions and 14 genes.

1. NADH:asparagusate oxidoreductase
   Asparagusate + H+ + NADH ⇌ 3-Mercapto-2-mercaptomethylpropanoate + NAD+  (cytosol)
   Genes: WP_002524688.1

2. NADPH protein-disulfide oxidoreductase
   NADP+ + Protein dithiol ⇌ H+ + NADPH + Protein disulfide  (cytosol)
   Genes: HMPREF9612_RS04535 or HMPREF9612_RS02920 or HMPREF9612_RS09790 or HMPREF9612_RS04935 or HMPREF9612_RS05655 or HMPREF9612_RS10845 or HMPREF9612_RS09235 or HMPREF9612_RS08680 or HMPREF9612_RS10800
   MetaNetX MNXR7442

3. triphosphoribosyl-dephospho-CoA synthase
   ATP + Dephospho-CoA + H+ ⇌ Adenine + 2-(5-triphosphoribosyl)-3-dephospho-CoA  (cytosol)
   Genes: HMPREF9612_RS08260 or HMPREF9612_RS01970 or WP_002514629.1

4. Peptide-methionine thioredoxin-disulfide S-oxidoreductase
   H2O + Peptide-L-methionine + Oxidized thioredoxin ⇌ Peptide-L-methionine (R)-S-oxide + Reduced thioredoxin  (cytosol)
   Genes: HMPREF9612_RS01630
   MetaNetX MNXR85179

Genes: WP_002524688.1, HMPREF9612_RS04535, HMPREF9612_RS02920, HMPREF9612_RS09790, HMPREF9612_RS04935, HMPREF9612_RS05655, HMPREF9612_RS10845, HMPREF9612_RS09235, HMPREF9612_RS08680, HMPREF9612_RS10800, HMPREF9612_RS08260, HMPREF9612_RS01970, WP_002514629.1, HMPREF9612_RS01630

Subsystem: Others